Path2Models BMID000000140456: Reactions with no subsystem (part 1 of 4)
Organism: Streptococcus pneumoniae (strain JJA)
539 reactions and 370 genes.

reaction | equation | compartment | EC | gene rule | PMID
MNXR15065_i: R02508 | H(+) + succinate(2-) + cystathionine <=> L-cysteine zwitterion + O-succinyl-L-homoserinate(1-) | intracellular | 2.5.1.48 | SPJ_1429 | -
MNXR15807_i: O3-acetyl-L-serine:thiosulfate 2-amino-2-carboxyethyltransferase (reducing, L-cysteine-forming) | H(+) + thioredoxin + trioxidosulfanidosulfate(1-) + O-acetyl-L-serine zwitterion <=> thioredoxin disulfide + acetate + L-cysteine zwitterion + HSO(3)(-) | intracellular | 2.5.1.47, 2.5.1.49, 4.2.99.8 | SPJ_2236 | -
MNXR62346_i | H2O + peptidoglycan <=> H(+) + a deacetylated peptidoglycan + acetate | intracellular | 3.5.1.104 | MetaCyc_GI12_1351_MONOMER | -
MNXR62394_i | H2O + pyruvate + L-glutamine residue <=> CO(2) + an ubiquinol + acetate | intracellular | 1.2.5.1 | MetaCyc_GI12_654_MONOMER | -
MNXR63948_i | (S)-dihydroorotate + L-glutamine residue <=> an ubiquinol + orotate | intracellular | 1.3.5.2, 1.3.99.11 | - | -
MNXR63900_i | L-glutamine residue + sn-glycerol 3-phosphate(2-) <=> an ubiquinol + glycerone phosphate | intracellular | 1.1.5.3 | MetaCyc_GI12_2177_MONOMER | -
MNXR21689_i | fluoroacetaldehyde + glycerone phosphate <=> 5-fluoro-5-deoxy-d-ribulose-1-phosphate | intracellular | - | - | -
MNXR21688_i | 5-fluoro-5-deoxy-D-ribose-1-phosphate <=> 5-fluoro-5-deoxy-d-ribulose-1-phosphate | intracellular | 5.3.1.- | - | -
MNXR1539_i: Phosphoenolpyruvate:glycerone phosphotransferase | pyruvate + glycerone phosphate <=> glycerone + phosphoenolpyruvate | intracellular | 2.7.1.121 | MetaCyc_GI12_419_MONOMER | -
MNXR37937_i | glycerone + D-glyceraldehyde 3-phosphate <=> beta-D-fructofuranose 6-phosphate(2-) | intracellular | 4.1.2.- | MetaCyc_GI12_257_MONOMER | -
MNXR37190_i | H(+) + NADH(2-) + beta-D-fructofuranose 6-phosphate(2-) <=> NAD(+) + D-mannitol 1-phosphate | intracellular | 1.1.1.17 | MetaCyc_GI12_378_MONOMER | -
MNXR4132_i: pyruvate:NAD+ 2-oxidoreductase (CoA-acetylating) | CoA + pyruvate + NAD(+) <=> NADH(2-) + CO(2) + acetyl-CoA(4-) | intracellular | 1.2.1.-, 1.2.1.51, 1.2.4.1, 1.8.1.4, 2.3.1.12 | SPJ_0263 or SPJ_0444 or SPJ_1080 or SPJ_1081 or SPJ_1082 or SPJ_1083 | -
MNXR48676_i: Acetyl-CoA:carbon-dioxide ligase (ADP-forming) | acetyl-CoA(4-) + Carboxybiotin-carboxyl-carrier protein <=> malonyl-CoA(5-) + Holo-[carboxylase] | intracellular | 6.4.1.2 | SPJ_0409 or SPJ_0411 or SPJ_0412 or SPJ_0413 | -
MNXR48675_i: biotin-carboxyl-carrier-protein:carbon-dioxide ligase (ADP-forming) | ATP + bicarbonate + Holo-[carboxylase] <=> Carboxybiotin-carboxyl-carrier protein + ADP + phosphate | intracellular | 6.3.4.14 | SPJ_0411 or SPJ_0409 or SPJ_0412 or SPJ_0413 | -
MNXR24111_i | CoA + a [pyruvate dehydrogenase E2 protein] N6-S-acetyldihydrolipoyl-L-lysine <=> a [pyruvate dehydrogenase E2 protein] N6-dihydrolipoyl-L-lysine + acetyl-CoA(4-) | intracellular | 2.3.1.12 | MetaCyc_GI12_1060_MONOMER | -
MNXR24110_i | H(+) + NADH(2-) + a [pyruvate dehydrogenase E2 protein] N6-lipoyl-L-lysine <=> a [pyruvate dehydrogenase E2 protein] N6-dihydrolipoyl-L-lysine + NAD(+) | intracellular | 1.8.1.4 | MetaCyc_GI12_1059_MONOMER | -
MNXR595_i: 2-Oxoglutarate dehydrogenase complex | CoA + 2-oxoglutarate + NAD(+) <=> NADH(2-) + CO(2) + succinyl-CoA(5-) | intracellular | 1.2.1.52, 1.2.4.2, 1.8.1.4, 2.3.1.61 | SPJ_1080 | -
MNXR48458_i: 2-oxoglutarate:[dihydrolipoyllysine-residue succinyltransferase]-lipoyllysine 2-oxidoreductase (decarboxylating, acceptor-succinylating) | 2 H(+) + 2-oxoglutarate + Enzyme N6-(lipoyl)lysine <=> CO(2) + [Dihydrolipoyllysine-residue succinyltransferase] S-succinyldihydrolipoyllysine | intracellular | 1.2.4.2 | SPJ_1080 | -
MNXR5662_i: RXN-13158.c | NAD(+) + (2R,3S)-3-isopropylmalate(2-) <=> NADH(2-) + CO(2) + 4-methyl-2-oxopentanoate | intracellular | 1.1.1.85 | SPJ_1171 or MetaCyc_GI12_1148_MONOMER | -
MNXR20389_i | glycine + a [glycine-cleavage complex H protein] N6-lipoyl-L-lysine <=> a [glycine-cleavage complex H protein] N6-aminomethyldihydrolipoyl-L-lysine + CO(2) | intracellular | 1.4.4.2 | - | -
MNXR20390_i | a [glycine-cleavage complex H protein] N6-aminomethyldihydrolipoyl-L-lysine + (6S)-5,6,7,8-tetrahydrofolate <=> a [glycine-cleavage complex H protein] N6-dihydrolipoyl-L-lysine + NH4(+) + (6R)-5,10-methylenetetrahydrofolate | intracellular | 2.1.2.10 | - | -
MNXR23378_i | H(+) + NADH(2-) + a [glycine-cleavage complex H protein] N6-lipoyl-L-lysine <=> a [glycine-cleavage complex H protein] N6-dihydrolipoyl-L-lysine + NAD(+) | intracellular | 1.8.1.4 | - | -
MNXR8037_i: fluoroacetaldehyde:NAD+ oxidoreductase | H2O + fluoroacetaldehyde + NAD(+) <=> 2 H(+) + NADH(2-) + fluoroacetate | intracellular | 1.2.1.69 | - | -
MNXR26379_i | 2 H(+) + NADH(2-) + urate <=> 9H-xanthine + H2O + NAD(+) | intracellular | 1.17.1.4 | - | -
MNXR5375_i | H(+) + NADH(2-) + D-xylulose <=> xylitol + NAD(+) | intracellular | 1.1.1.9 | MetaCyc_GI12_1160_MONOMER | -
MNXR55548_i: Dihydrolipoamide:NAD+ oxidoreductase | H(+) + NADH(2-) + lipoamide <=> (R)-dihydrolipoamide + NAD(+) | intracellular | 1.8.1.4 | MetaCyc_GI12_1059_MONOMER | -
MNXR22918_i | H(+) + NADH(2-) + an [apo BCAA dehydrogenase E2 protein] N6-lipoyl-L-lysine <=> an [apo BCAA dehydrogenase E2 protein] N6-dihydrolipoyl-L-lysine + NAD(+) | intracellular | 1.8.1.4 | MetaCyc_GI12_1059_MONOMER | -
MNXR19382_i | isobutyryl-CoA + an [apo BCAA dehydrogenase E2 protein] N6-dihydrolipoyl-L-lysine <=> an [apo BCAA dehydrogenase E2 protein] N6-S-[2-methylpropanoyl]dihydrolipoyl-L-lysine + CoA | intracellular | 2.3.1.168 | - | -
MNXR61463_i | H(+) + 3-methyl-2-oxobutanoate + an [apo BCAA dehydrogenase E2 protein] N6-lipoyl-L-lysine <=> an [apo BCAA dehydrogenase E2 protein] N6-S-[2-methylpropanoyl]dihydrolipoyl-L-lysine + CO(2) | intracellular | 1.2.4.4 | - | -
MNXR22886_i | H(+) + 3-methyl-2-oxobutanoate <=> CO(2) + isobutyraldehyde | intracellular | 4.1.1.72 | MetaCyc_GI12_420_MONOMER | -
MNXR22890_i | H(+) + NADH(2-) + isobutyraldehyde <=> isobutanol + NAD(+) | intracellular | 1.1.1.1 | MetaCyc_GI12_286_MONOMER or MetaCyc_GI12_1996_MONOMER | -
MNXR22917_i | H(+) + NADH(2-) + a [2-oxoglutarate dehydrogenase E2 protein] N6-lipoyl-L-lysine <=> a [2-oxoglutarate dehydrogenase E2 protein] N6-dihydrolipoyl-L-lysine + NAD(+) | intracellular | 1.8.1.4 | MetaCyc_GI12_1059_MONOMER | -
MNXR61473_i | H(+) + NADH(2-) + a [lipoyl-carrier protein] N6-lipoyl-L-lysine <=> a [lipoyl-carrier protein] N6-dihydrolipoyl-L-lysine + NAD(+) | intracellular | 1.8.1.4 | MetaCyc_GI12_1059_MONOMER | -
MNXR61938_i | DNA + NAD(+) + (deoxynucleotides)(m) <=> AMP + beta-nicotinamide D-ribonucleotide + (deoxynucleotides)(m) | intracellular | 6.5.1.2 | MetaCyc_GI12_1035_MONOMER | -
MNXR62331_i | H(+) + NADH(2-) + bicarbonate + propanoyl-CoA <=> CoA + H2O + NAD(+) + (S)-methylmalonate semialdehyde | intracellular | 1.2.1.27 | MetaCyc_GI12_1037_MONOMER | -
RXN-14056 | (R)-methylmalonate-semialdehyde <=> (S)-methylmalonate semialdehyde | intracellular | - | - | -
MNXR3956_i: 3-methyl-2-oxobutanoate:NAD+ oxidoreductase (CoA-mehtylpropanoylating) | CoA + 3-methyl-2-oxobutanoate + NAD(+) <=> NADH(2-) + CO(2) + isobutyryl-CoA | intracellular | 1.2.1.25 | MetaCyc_GI12_1061_MONOMER | -
MNXR24112_i | H(+) + pyruvate + a [pyruvate dehydrogenase E2 protein] N6-lipoyl-L-lysine <=> CO(2) + a [pyruvate dehydrogenase E2 protein] N6-S-acetyldihydrolipoyl-L-lysine | intracellular | 1.2.4.1 | MetaCyc_GI12_1061_MONOMER or MetaCyc_GI12_1062_MONOMER | -
MNXR62612_i | Thiamine diphosphate + a [pyruvate dehydrogenase E2 protein] N6-S-acetyldihydrolipoyl-L-lysine <=> a [pyruvate dehydrogenase E2 protein] N6-lipoyl-L-lysine + 2-Hydroxyethyl-ThPP | intracellular | - | MetaCyc_GI12_1061_MONOMER or MetaCyc_GI12_1062_MONOMER | -
MNXR56370_i: 2-Acetolactate pyruvate-lyase (carboxylating) | pyruvate + 2-Hydroxyethyl-ThPP <=> H(+) + 2-acetyllactate + Thiamine diphosphate | intracellular | 2.2.1.6 | SPJ_0428 or SPJ_0429 | -
MNXR63289_i | H(+) + 2-acetyllactate + an oxidized electron acceptor <=> CO(2) + butane-2,3-dione + AH2 | intracellular | - | - | -
MNXR57578_i | 2 H(+) + 2-iminoacetate + 5'-deoxyadenosine + L-methionine zwitterion + 4-methylphenol + an oxidized electron acceptor <=> S-adenosyl-L-methionine + AH2 + L-tyrosine zwitterion | intracellular | 4.1.99.19 | - | -
MNXR56309_i: NADH:acceptor oxidoreductase | H(+) + NADH(2-) + an oxidized electron acceptor <=> AH2 + NAD(+) | intracellular | 1.6.99.3, 1.6.99.5 | MetaCyc_GI12_1341_MONOMER | -
MNXR56671_i: acyl-[acyl-carrier-protein]:NAD+ oxidoreductase | H(+) + NADH(2-) + a trans-2-enoyl-[acyl-carrier protein] <=> NAD(+) + acyl-[acyl-carrier protein] | intracellular | 1.3.1.9 | MetaCyc_GI12_397_MONOMER | -
MNXR63417_i | H2O + acyl-[acyl-carrier protein] <=> fatty acid anion + holo-[acyl-carrier protein] | intracellular | 3.1.2.14 | MetaCyc_GI12_1283_MONOMER | -
MNXR59385_i: 1,2-Diacyl-sn-glycerol acylhydrolase | H2O + 1,2-diacyl-sn-glycerol <=> H(+) + 2-acylglycerol + fatty acid anion | intracellular | 3.1.1.-, 3.1.1.3 | - | -
MNXR63184_i | 2-acylglycerol <=> a monoacylglycerol | intracellular | - | - | -
MNXR6741_i: Acyl phosphate phosphohydrolase | H(+) + fatty acid anion + phosphate <=> acyl monophosphate + H2O | intracellular | 3.6.1.7 | MetaCyc_GI12_1932_MONOMER | -
MNXR62017_i | H(+) + holo-[acyl-carrier protein] + malonyl-CoA <=> CoA + a malonyl-[acp] | intracellular | 2.3.1.39 | MetaCyc_GI12_398_MONOMER | -
MNXR37884_i | CO(2) + a 3-oxo-myristoyl-[acp] + holo-[acyl-carrier protein] <=> a dodecanoyl-[acp] + a malonyl-[acp] | intracellular | 2.3.1.41 | MetaCyc_GI12_400_MONOMER | -
MNXR37881_i | CO(2) + a 3-oxo-octanoyl-[acp] + holo-[acyl-carrier protein] <=> a malonyl-[acp] + a hexanoyl-[acp] | intracellular | 2.3.1.41 | MetaCyc_GI12_400_MONOMER | -
MNXR24531_i | CoA + CO(2) + a 3-oxo-behenoyl-[acp] <=> icosanoyl-CoA(4-) + a malonyl-[acp] | intracellular | 2.3.1.41 | MetaCyc_GI12_395_MONOMER or MetaCyc_GI12_400_MONOMER | -
MNXR37882_i | CO(2) + a 3-oxo-decanoyl-[acp] + holo-[acyl-carrier protein] <=> an octanoyl-[acp] + a malonyl-[acp] | intracellular | 2.3.1.41 | MetaCyc_GI12_400_MONOMER | -
MNXR23950_i | H(+) + NADH(2-) + a trans oct-2-enoyl-[acp] <=> an octanoyl-[acp] + NAD(+) | intracellular | 1.3.1.9 | - | -
MNXR23869_i | H(+) + NADPH + a trans oct-2-enoyl-[acp] <=> NADP(+) + an octanoyl-[acp] | intracellular | 1.3.1.39 | MetaCyc_GI12_397_MONOMER | -
MNXR63794_i | H(+) + an octanoyl-[acp] + malonyl-CoA <=> CoA + CO(2) + a 3-oxo-decanoyl-[acp] | intracellular | 2.3.1.41 | MetaCyc_GI12_400_MONOMER | -
MNXR23871_i | H(+) + NADPH + a 3-oxo-decanoyl-[acp] <=> NADP(+) + an (R)-3-hydroxydecanoyl-[acp] | intracellular | 1.1.1.100 | - | -
MNXR20342_i | H2O + a trans-Δ2-decenoyl-[acp] <=> an (R)-3-hydroxydecanoyl-[acp] | intracellular | 4.2.1.59 | - | -
MNXR64043_i | H(+) + a cis-delta21-3-oxo-C40:1-[acp] + NADPH <=> a cis-delta21-3-hydroxyC40:1-[acp] + NADP(+) | intracellular | 1.1.1.100 | - | -
MNXR23882_i | H(+) + NADPH + a 3-oxo-palmitoyl-[acp] <=> an (R)-3-hydroxypalmitoyl-[acp] + NADP(+) | intracellular | 1.1.1.100 | - | -
MNXR20008_i | H2O + a trans hexadecenoyl-[acp] <=> an (R)-3-hydroxypalmitoyl-[acp] | intracellular | 4.2.1.59 | - | -
MNXR64021_i | H(+) + a cis-delta11-3-oxo-C30:1-[acp] + NADPH <=> a cis-delta11-3-hydroxyC30:1-[acp] + NADP(+) | intracellular | 1.1.1.100 | - | -
MNXR64035_i | H(+) + a cis-delta9-3-oxo-C28:1-[acp] + NADPH <=> a cis-delta9-3-hydroxyC28:1-[acp] + NADP(+) | intracellular | 1.1.1.100 | - | -
MNXR64079_i | H(+) + a cis,cis-delta17,29-3-oxo-C48:2-[acp] + NADPH <=> a cis,cis-delta17,29-3-hydroxyC48:2-[acp] + NADP(+) | intracellular | 1.1.1.100 | MetaCyc_GI12_399_MONOMER | -
MNXR21506_i | H(+) + a 3-oxo-glutaryl-[acp] methyl ester + NADPH <=> a 3R-hydroxyglutaryl-[acp] methyl ester + NADP(+) | intracellular | 1.1.1.100 | - | -
MNXR23888_i | H(+) + a 3-oxo-petroslinoyl-[acp] + NADPH <=> a (R)-3-hydroxypetroselinoyl-[acp] + NADP(+) | intracellular | 1.1.1.100 | - | -
MNXR64039_i | H(+) + a cis-delta13-3-oxo-C32:1-[acp] + NADPH <=> a cis-delta13-3-hydroxyC32:1-[acp] + NADP(+) | intracellular | 1.1.1.100 | - | -
MNXR64051_i | H(+) + a cis-delta15-3-oxo-C34:1-[acp] + NADPH <=> a cis-delta15-3-hydroxyC34:1-[acp] + NADP(+) | intracellular | 1.1.1.100 | - | -
MNXR64059_i | H(+) + a cis,cis-delta19,37-3-oxo-C56:2-[acp] + NADPH <=> a cis,cis-delta19,37-3-hydroxy-C56:2-[acp] + NADP(+) | intracellular | 1.1.1.100 | MetaCyc_GI12_399_MONOMER | -
MNXR64065_i | H(+) + a cis,cis-delta15,27-3-oxo-C46:2-[acp] + NADPH <=> a cis,cis-delta15,27-3-hydroxyC46:2-[acp] + NADP(+) | intracellular | 1.1.1.100 | MetaCyc_GI12_399_MONOMER | -
MNXR64073_i | H(+) + a cis,cis-delta9,27-3-oxo-C46:2-[acp] + NADPH <=> a cis,cis-delta9,27-3-hydroxyC46:2-[acp] + NADP(+) | intracellular | 1.1.1.100 | MetaCyc_GI12_399_MONOMER | -
MNXR64052_i | H(+) + a cis-delta7-3-oxo-C26:1-[acp] + NADPH <=> a cis-delta7-3-hydroxyC26:1-[acp] + NADP(+) | intracellular | 1.1.1.100 | - | -
MNXR23878_i | H(+) + NADPH + a 3-oxo-myristoyl-[acp] <=> NADP(+) + an (3R)-3-hydroxymyristoyl-[acp] | intracellular | 1.1.1.100 | - | -
MNXR23879_i | H2O + a trans tetradec-2-enoyl-[acp] <=> an (3R)-3-hydroxymyristoyl-[acp] | intracellular | 4.2.1.59 | MetaCyc_GI12_402_MONOMER | -
MNXR24130_i | H(+) + a 3-oxo-cis-Δ5-dodecenoyl-[acp] + NADPH <=> a 3R-hydroxy cis Δ5-dodecenoyl-[acp] + NADP(+) | intracellular | 1.1.1.100 | MetaCyc_GI12_399_MONOMER | -
MNXR24131_i | a trans-Δ3-cis-Δ5-dodecenoyl-[acp] + H2O <=> a 3R-hydroxy cis Δ5-dodecenoyl-[acp] | intracellular | 4.2.1.59 | - | -
MNXR64011_i | H(+) + a cis,cis-delta13,31-3-oxo-C50:2-[acp] + NADPH <=> a cis,cis-delta13,31-3-hydroxy C50:2-[acp] + NADP(+) | intracellular | 1.1.1.100 | MetaCyc_GI12_399_MONOMER | -
MNXR24442_i | NADPH + a 3-oxo-behenoyl-[acp] <=> NADP(+) + a (R)-3-hydroxybehenoyl-[acp] | intracellular | 1.1.1.100 | MetaCyc_GI12_399_MONOMER | -
MNXR23868_i | H(+) + NADPH + a 3-oxo-octanoyl-[acp] <=> a (R)-3-hydroxyoctanoyl-[acp] + NADP(+) | intracellular | 1.1.1.100 | - | -
MNXR20007_i | H2O + a trans oct-2-enoyl-[acp] <=> a (R)-3-hydroxyoctanoyl-[acp] | intracellular | 4.2.1.59 | - | -
MNXR64037_i | H(+) + a cis,cis-delta9,21-3-oxo-C40:2-[acp] + NADPH <=> a cis,cis-delta9,21-3-hydroxyC40:2-[acp] + NADP(+) | intracellular | 1.1.1.100 | MetaCyc_GI12_399_MONOMER | -
MNXR64025_i | H(+) + a cis,cis-delta17,35-3-oxo-C54:2-[acp] + NADPH <=> a cis,cis-delta17,35-3-hydroxyC54:2-[acp] + NADP(+) | intracellular | 1.1.1.100 | MetaCyc_GI12_399_MONOMER | -
MNXR64058_i | H(+) + a cis,cis-delta5,17-3-oxo-C36:2-[acp] + NADPH <=> a cis,cis-delta5,17-3-hydroxyC36:2[acp] + NADP(+) | intracellular | 1.1.1.100 | MetaCyc_GI12_399_MONOMER | -
MNXR23874_i | H(+) + NADPH + a 3-oxo-dodecanoyl-[acp] <=> a (R)-3-hydroxydodecanoyl-[acp] + NADP(+) | intracellular | 1.1.1.100 | - | -
MNXR23875_i | H2O + a trans dodec-2-enoyl-[acp] <=> a (R)-3-hydroxydodecanoyl-[acp] | intracellular | 4.2.1.59 | - | -
MNXR64075_i | H(+) + a cis,cis-delta11,23-3-oxo-C42:2-[acp] + NADPH <=> a cis,cis-delta11,23-3-hydroxyC42:2-[acp] + NADP(+) | intracellular | 1.1.1.100 | MetaCyc_GI12_399_MONOMER | -
MNXR5499_i | H(+) + L-xylulose + NADPH <=> NADP(+) + xylitol | intracellular | 1.1.1.10 | MetaCyc_GI12_1160_MONOMER | -
MNXR7181_i: D-Gluconate:NADP+ 5-oxidoreductase | H(+) + NADPH + 5-dehydro-D-gluconate <=> D-gluconate + NADP(+) | intracellular | 1.1.1.69 | MetaCyc_GI12_308_MONOMER | -
MNXR24381_i | a (1'-hydroxy-3',5'-dioxo-2'-(3''-oxobutanoyl)cyclohexyl)-3,5-dioxohexanethioate-[PKS-acp] + NADPH <=> a (1',5'-dihydroxy-3'-oxo-2'-(3''-oxobutanoyl)cyclohexyl)-3,5-dioxohexanethioate-[PKS-acp] + NADP(+) | intracellular | 1.3.1.- | MetaCyc_GI12_719_MONOMER | -
MNXR6719_i | H(+) + NADPH + 5-dehydro-D-gluconate <=> L-idonate + NADP(+) | intracellular | 1.1.1.128, 1.1.1.264 | MetaCyc_GI12_286_MONOMER | -
RXN0-7021 | 2-dehydro-L-idonate + NADPH + H(+) <=> L-idonate + NADP(+) | intracellular | - | - | -
MNXR14636_i: primary_alcohol:NADP+ oxidoreductase | H(+) + aldehyde + NADPH <=> NADP(+) + a primary alcohol | intracellular | 1.1.1.2, 1.1.1.71 | MetaCyc_GI12_1728_MONOMER or MetaCyc_GI12_2026_MONOMER | -
MNXR56526_i: 6-Phospho-beta-D-galactoside 6-phosphogalactohydrolase | 6-phospho-beta-D-galactoside + H2O <=> D-galactose 6-phosphate + a primary alcohol | intracellular | 3.2.1.85 | MetaCyc_GI12_1080_MONOMER | -
MNXR59196_i: Glycerophosphodiester glycerophosphohydrolase | H2O + glycerol 1-phosphodiester <=> H(+) + sn-glycerol 3-phosphate(2-) + a primary alcohol | intracellular | 3.1.4.46 | MetaCyc_GI12_917_MONOMER | -
MNXR61450_i | [protein]-disulfide + H2O + a primary alcohol <=> alkyl hydroperoxide + 2 peptidyl-cysteine | intracellular | 1.11.1.15 | MetaCyc_GI12_302_MONOMER | -
MNXR63926_i | thioredoxin + alkyl hydroperoxide <=> thioredoxin disulfide + H2O + a primary alcohol | intracellular | 1.11.1.15 | MetaCyc_GI12_1516_MONOMER or MetaCyc_GI12_302_MONOMER | -
MNXR56524_i: alpha-L-fucoside fucohydrolase | H2O + alpha-L-fucoside <=> L-fucose + a primary alcohol | intracellular | 3.2.1.51 | MetaCyc_GI12_1520_MONOMER | -
MNXR64198_i | thioredoxin <=> thioredoxin disulfide + 2 e(-) | intracellular | - | - | -
MNXR7457_i: 2'-Deoxyribonucleoside diphosphate:oxidized-thioredoxin 2'-oxidoreductase | thioredoxin + ribonucleoside diphosphate <=> thioredoxin disulfide + H2O + 2'-deoxyribonucleoside diphosphate | intracellular | 1.17.4.1 | MetaCyc_GI12_1076_MONOMER or MetaCyc_GI12_1077_MONOMER | -
MNXR7456_i: 2'-Deoxyribonucleoside triphosphate:oxydized-thioredoxin 2'-oxidoreductase | thioredoxin + ribonucleoside triphosphate <=> thioredoxin disulfide + H2O + 2'-deoxyribonucleoside triphosphate | intracellular | 1.17.4.2 | MetaCyc_GI12_208_MONOMER | -
MNXR59141_i: Deoxynucleoside triphosphate:DNA deoxynucleotidyltransferase | 2'-deoxyribonucleoside triphosphate + DNA <=> diphosphate(3-) + DNA | intracellular | 2.7.7.31, 2.7.7.49, 2.7.7.7 | MetaCyc_GI12_732_MONOMER or MetaCyc_GI12_859_MONOMER or MetaCyc_GI12_916_MONOMER or MetaCyc_GI12_2_MONOMER or MetaCyc_GI12_55_MONOMER or MetaCyc_GI12_275_MONOMER or MetaCyc_GI12_435_MONOMER or MetaCyc_GI12_686_MONOMER or MetaCyc_GI12_790_MONOMER or MetaCyc_GI12_820_MONOMER | -
MNXR36846_i | DNA <=> DNA + a nucleoside monophosphate | intracellular | 3.1.11.2 | MetaCyc_GI12_1718_MONOMER | -
MNXR61637_i | H2O + single-stranded DNA <=> a single-stranded oligodeoxyribonucleotide + a nucleoside monophosphate | intracellular | 3.1.11.6 | MetaCyc_GI12_1102_MONOMER or MetaCyc_GI12_1103_MONOMER | -
RXN0-7023 | RNase R degradation substrate RNA: + H2O <=> a nucleoside monophosphate + a diribonucleotide: | intracellular | - | MetaCyc_GI12_898_MONOMER | -
MNXR61655_i | H2O + a RNA-DNA hybrid <=> DNA + a nucleoside monophosphate | intracellular | 3.1.26.4 | MetaCyc_GI12_1055_MONOMER | -
MNXR38001_i | a tRNA precursor with a 5' extension and a short 3' extension <=> a tRNA precursor with a 5' extension + a nucleoside monophosphate | intracellular | 3.1.13.5 | - | -
MNXR24308_i | a tRNA precursor with a 5' extension <=> a single-stranded RNA + an uncharged tRNA | intracellular | 3.1.26.5 | MetaCyc_GI12_2013_MONOMER | -
MNXR19663_i | RNase III mRNA processing substrate <=> RNase III processing product mRNA + 2 a single-stranded RNA | intracellular | 3.1.26.3 | MetaCyc_GI12_535_MONOMER or MetaCyc_GI12_1138_MONOMER | -
MNXR19665_i | a tRNA precursor with a 5' extension and a short 3' extension <=> a single-stranded RNA + a tRNA precursor with a short 3' extension | intracellular | 3.1.26.5 | MetaCyc_GI12_2013_MONOMER | -
MNXR38002_i | a tRNA precursor with a short 3' extension <=> an uncharged tRNA + a nucleoside monophosphate | intracellular | 3.1.13.5 | - | -
MNXR38000_i | ribonucleoside diphosphate + an uncharged tRNA <=> a tRNA precursor with a short 3' extension + phosphate | intracellular | 2.7.7.56 | - | -
MNXR37944_i | a tRNA precursor with a 5' extension and a long 3' trailer <=> a tRNA precursor with a 5' extension + a nucleoside monophosphate | intracellular | 3.1.13.1 | MetaCyc_GI12_898_MONOMER | -
MNXR37999_i | ribonucleoside diphosphate + a tRNA precursor with a 5' extension <=> a tRNA precursor with a 5' extension and a short 3' extension + phosphate | intracellular | 2.7.7.56 | - | -
MNXR24313_i | a polycistronic tRNA precursor <=> a tRNA precursor with a 5' extension and a short 3' extension + a polycistronic tRNA precursor | intracellular | 3.1.26.12 | - | -
MNXR37998_i | a tRNA precursor with a 5' extension and a long 3' trailer <=> a tRNA precursor with a 5' extension and a short 3' extension + a nucleoside monophosphate | intracellular | 3.1.13.1 | MetaCyc_GI12_531_MONOMER | -
MNXR24306_i | a polycistronic tRNA precursor <=> a polycistronic tRNA precursor + a tRNA precursor with a 5' extension and a long 3' trailer | intracellular | 3.1.26.12 | - | -
MNXR36914_i | DNA + 2,6-diamino-5-formamido-4-hydroxypyrimidine <=> a DNA containing ring-opened 7-methylguanine + H2O | intracellular | 3.2.2.23 | MetaCyc_GI12_893_MONOMER | -
MNXR36856_i | ATP + DNA <=> ADP + a double stranded DNA with 5'-terminal phosphate + phosphate | intracellular | 3.1.21.3 | MetaCyc_GI12_464_MONOMER or MetaCyc_GI12_466_MONOMER or MetaCyc_GI12_812_MONOMER or MetaCyc_GI12_468_MONOMER | -
MNXR61646_i | H2O + DNA <=> a double stranded DNA with 5'-terminal phosphate | intracellular | 3.1.21.4, 3.1.21.5 | MetaCyc_GI12_1723_MONOMER | -
MNXR24114_i | H(+) + an apo glycine-cleavage complex H protein + lipoate + ATP <=> diphosphate(3-) + AMP + a [glycine-cleavage complex H protein] N6-lipoyl-L-lysine | intracellular | 2.7.7.63 | MetaCyc_GI12_1058_MONOMER | -
MNXR62752_i | a [lipoyl-carrier protein] N6-lipoyl-L-lysine + glycine cleavage system lipoyl carrier <=> a [glycine-cleavage complex H protein] N6-lipoyl-L-lysine + lipoylprotein | intracellular | 2.3.1.200 | - | -
MNXR62758_i | AMP + a [glycine-cleavage complex H protein] N6-lipoyl-L-lysine <=> an apo glycine-cleavage complex H protein + lipoyl-AMP(1-) | intracellular | 2.7.7.63 | MetaCyc_GI12_1058_MONOMER | -
MNXR63595_i | AMP + a [lipoyl-carrier protein] N6-lipoyl-L-lysine <=> lipoyl-AMP(1-) + lipoylprotein | intracellular | 2.7.7.63 | MetaCyc_GI12_1058_MONOMER | -
MNXR62751_i | H2O + a [lipoyl-carrier protein] N6-lipoyl-L-lysine <=> lipoate + lipoylprotein | intracellular | 3.5.1.- | - | -
MNXR22786_i | H(+) + ribose-1-arsenate + dihydrolipoate <=> lipoate + aldehydo-D-ribose + arsenite(1-) | intracellular | - | MetaCyc_GI12_1334_MONOMER | -
MNXR5507_i | H2O + cytidine <=> aldehydo-D-ribose + cytosine | intracellular | 3.2.2.- | - | -
MNXR20082_i | H2O + adenosine <=> adenine + aldehydo-D-ribose | intracellular | 3.2.2.7 | - | -
MNXR6175_i | H2O + uridine <=> uracil + aldehydo-D-ribose | intracellular | 3.2.2.3 | - | -
MNXR24172_i | H2O + guanosine <=> aldehydo-D-ribose + guanine | intracellular | 3.2.2.1 | - | -
MNXR24255_i | beta-D-ribose <=> aldehydo-D-ribose | intracellular | - | - | -
MNXR63854_i | 7-ammoniomethyl-7-deazaguanine + a guanine34 in tRNA <=> a 7-aminomethyl-7-deazaguanosine34 in tRNA + guanine | intracellular | 2.4.2.29 | MetaCyc_GI12_2029_MONOMER | -
MNXR24120_i | 2 H(+) + an epoxyqueuosine34 in tRNA + adenine + L-methionine zwitterion <=> a 7-aminomethyl-7-deazaguanosine34 in tRNA + S-adenosyl-L-methionine | intracellular | 2.4.99.17 | MetaCyc_GI12_1291_MONOMER | -
MNXR8095_i: S-adenosyl-L-methionine:fluoride adenosyltransferase | 5'-deoxy-5'-fluoroadenosine + L-methionine zwitterion <=> S-adenosyl-L-methionine + fluoride | intracellular | 2.5.1.63 | MetaCyc_GI12_443_MONOMER | -
MNXR49040_i | H(+) + biotin + 2 5'-deoxyadenosine + 2 L-methionine zwitterion + an unsulfurated sulfur acceptor <=> dethiobiotin(1-) + 2 S-adenosyl-L-methionine + S-sulfanyl-[acceptor] | intracellular | 2.8.1.6 | MetaCyc_GI12_705_MONOMER | -
MNXR49618_i | an L-cysteine desulfurase + S-sulfanyl-[acceptor] <=> an [L-cysteine desulfurase]-S-sulfanyl-L-cysteine + a sulfur acceptor | intracellular | - | MetaCyc_GI12_806_MONOMER or MetaCyc_GI12_794_MONOMER or MetaCyc_GI12_1011_MONOMER | -
MNXR24160_i | L-cysteine zwitterion + an L-cysteine desulfurase <=> L-alanine zwitterion + an [L-cysteine desulfurase]-S-sulfanyl-L-cysteine | intracellular | 2.8.1.7 | MetaCyc_GI12_806_MONOMER or MetaCyc_GI12_794_MONOMER or MetaCyc_GI12_1011_MONOMER | -
MNXR62633_i | H(+) + L-cysteine zwitterion + a sulfur acceptor <=> L-alanine zwitterion + S-sulfanyl-[acceptor] | intracellular | 2.8.1.7 | MetaCyc_GI12_806_MONOMER or MetaCyc_GI12_794_MONOMER or MetaCyc_GI12_1011_MONOMER | -
MNXR49832_i | L-cysteine zwitterion + a [ThiI sulfur-carrier protein]-L-cysteine <=> a [ThiI sulfur-carrier protein]-S-sulfanylcysteine + L-alanine zwitterion | intracellular | 2.8.1.7 | MetaCyc_GI12_806_MONOMER or MetaCyc_GI12_794_MONOMER or MetaCyc_GI12_1011_MONOMER | -